Lactobacillus mucosae strain KHPC15 (Tjmoutinho/Lactobacillus): Reactions with no subsystem (part 1 of 2)
Organism: Limosilactobacillus mucosae
313 reactions and 208 genes.

1. N-Acyl-L-aspartate amidohydrolase, EC 3.5.1.15
   H2O + N-Acyl-L-aspartate <=> L-Aspartate + Carboxylic acid  (cytosol)
   Genes: 97478_._22_._peg_._714

2. aminopeptidase, EC 3.4.13.18
   H2O + gly-asp-L <=> Glycine + L-Aspartate  (cytosol)
   Genes: 97478_._22_._peg_._1353 or 97478_._22_._peg_._83

3. Gly-Phe aminopeptidase, EC 3.4.11.2
   H2O + Gly-Phe <=> Glycine + L-Phenylalanine  (cytosol)
   Genes: 97478_._22_._peg_._1353 or 97478_._22_._peg_._83

4. aminopeptidase, EC 3.4.13.18
   H2O + L-alanylglycine <=> Glycine + L-Alanine  (cytosol)
   Genes: 97478_._22_._peg_._1353 or 97478_._22_._peg_._83

5. Gly-Try aminopeptidase, EC 3.4.11.2
   H2O + Gly-Tyr <=> Glycine + L-Tyrosine  (cytosol)
   Genes: 97478_._22_._peg_._1353 or 97478_._22_._peg_._83

6. aminopeptidase, EC 3.4.13.18
   H2O + Gly-Gln <=> Glycine + L-Glutamine  (cytosol)
   Genes: 97478_._22_._peg_._1353 or 97478_._22_._peg_._83

7. Gly-Cys aminopeptidase, EC 3.4.11.2
   H2O + Gly-Cys <=> Glycine + L-Cysteine  (cytosol)
   Genes: 97478_._22_._peg_._1353 or 97478_._22_._peg_._83

8. methionyl aminopeptidase
   H2O + gly-glu-L <=> L-Glutamate + Glycine  (cytosol)
   Genes: 97478_._22_._peg_._1353 or 97478_._22_._peg_._83

9. 10-Formyltetrahydrofolate:L-glutamate ligase (ADP-forming), EC 6.3.2.12, 6.3.2.17
   ATP + L-Glutamate + 10-Formyltetrahydrofolate => ADP + Phosphate + H+ + 10-Formyl-THF-L-glutamate  (cytosol)
   Genes: (97478_._22_._peg_._1841 or 97478_._22_._peg_._966) and (97478_._22_._peg_._1841 or 97478_._22_._peg_._966)

10. methionyl aminopeptidase
   H2O + ala-L-glu-L <=> L-Glutamate + L-Alanine  (cytosol)
   Genes: 97478_._22_._peg_._1353 or 97478_._22_._peg_._83

11. 4-Hydroxy-L-glutamate:2-oxoglutarate aminotransferase, EC 2.6.1.23
   2-Oxoglutarate + 4-Hydroxy-L-glutamate <=> L-Glutamate + 4-Hydroxy-2-oxoglutarate  (cytosol)
   Genes: 97478_._22_._peg_._1000 or 97478_._22_._peg_._347 or 97478_._22_._peg_._440 or 97478_._22_._peg_._65

12. ATP:L-glutamate 1-phosphotransferase, EC 2.7.2.13
   ATP + L-Glutamate + H+ <=> ADP + L-Glutamyl 1-phosphate  (cytosol)
   Genes: 97478_._22_._peg_._394

13. GramPositiveBiomass auto biomass
   41.2914 ATP + 0.00793966 NAD + 0.00793966 NADP + 0.00793966 CoA + 0.00793966 FAD + 0.00793966 Pyridoxal phosphate + 0.00793966 S-Adenosyl-L-methionine + 0.261005 L-Glutamate + 0.00793966 Heme + 0.00793966 Mn2+ + 0.409331 Glycine + 0.00793966 Zn2+ + 0.267561 L-Alanine + 0.0424026 GTP + 0.323695 L-Lysine + 0.148326 L-Aspartate + 0.00793966 GSH + 0.00793966 Sulfate + 0.193398 L-Arginine + 0.0261242 CTP + 0.261005 L-Glutamine + 0.216753 L-Serine + 0.00793966 TPP + 0.00793966 Cu2+ + 0.113498 L-Methionine + 0.0282247 UTP + 0.00793966 Ca2+ + 0.0544956 L-Tryptophan + 0.176189 L-Phenylalanine + 41.257 H+ + 0.11104 L-Tyrosine + 0.056954 L-Cysteine + 0.00793966 Tetrahydrofolate + 0.00793966 Cl- + 0.34746 L-Leucine + 0.0143374 dATP + 0.00793966 Putrescine + 0.0819482 L-Histidine + 0.161028 L-Proline + 0.148326 L-Asparagine + 0.00793966 Co2+ + 0.307716 L-Valine + 0.186842 L-Threonine + 0.00793966 Calomide + 0.00793966 10-Formyltetrahydrofolate + 0.00793966 K+ + 0.00793966 Riboflavin + 0.0125369 dGTP + 0.00793966 Mg + 0.00793966 Spermidine + 0.270429 L-Isoleucine + 0.00793966 5-Methyltetrahydrofolate + 0.0125369 dCTP + 0.0143374 TTP + 0.00793966 Siroheme + 0.00180606 Bactoprenyl diphosphate + 0.00793966 Fe2+ + 0.00793966 fe3 + 0.00180606 tcam + 0.00793966 ACP + 0.00793966 2-Demethylmenaquinone 8 + 0.00793966 Menaquinone 8 + 0.00858713 phosphatidylethanolamine dioctadecanoyl + 0.00858713 Phosphatidylglycerol dioctadecanoyl + 0.00793966 Ubiquinone-8 + 0.00180606 Peptidoglycan polymer (n subunits) + 0.00180606 glycerol teichoic acid (n=45), linked, unsubstituted + 0.00180606 glycerol teichoic acid (n=45), linked, D-ala substituted + 0.00180606 glycerol teichoic acid (n=45), linked, glucose substituted + 0.00858713 Diisoheptadecanoylphosphatidylethanolamine + 0.00858713 Dianteisoheptadecanoylphosphatidylethanolamine + 0.00858713 Diisoheptadecanoylphosphatidylglycerol + 0.00858713 Dianteisoheptadecanoylphosphatidylglycerol + 0.00180606 Stearoyllipoteichoic acid (n=24), linked, unsubstituted + 0.00180606 Isoheptadecanoyllipoteichoic acid (n=24), linked, unsubstituted + 0.00180606 Anteisoheptadecanoyllipoteichoic acid (n=24), linked, unsubstituted + 0.00180606 Stearoyllipoteichoic acid (n=24), linked, glucose substituted + 0.00180606 Isoheptadecanoyllipoteichoic acid (n=24), linked, glucose substituted + 0.00180606 Anteisoheptadecanoyllipoteichoic acid (n=24), linked, glucose substituted + 0.00180606 Stearoyllipoteichoic acid (n=24), linked, N-acetyl-D-glucosamine + 0.00180606 Isoheptadecanoyllipoteichoic acid (n=24), linked, N-acetyl-D-glucosamine + 0.00180606 Anteisoheptadecanoyllipoteichoic acid (n=24), linked, N-acetyl-D-glucosamine + 0.00180606 Stearoyllipoteichoic acid (n=24), linked, D-alanine substituted + 0.00180606 Isoheptadecanoyllipoteichoic acid (n=24), linked, D-alanine substituted + 0.00180606 Anteisoheptadecanoyllipoteichoic acid (n=24), linked, D-alanine substituted + 0.00858713 Stearoylcardiolipin (B. subtilis) + 0.00858713 Isoheptadecanoylcardiolipin (B. subtilis) + 0.00858713 Anteisoheptadecanoylcardiolipin (B. subtilis) + Protein biosynthesis + DNA replication + RNA transcription => 45.354 H2O + 41.257 ADP + 41.2491 Phosphate + 0.184895 PPi + 0.00793966 Dimethylbenzimidazole + 0.00793966 Cobinamide + Biomass + 0.00793966 apo-ACP + 0.00722423 Peptidoglycan polymer (n-1 subunits)  (cytosol)

14. Peptidoglycan subunit synthesis
   Undecaprenyl-diphospho-N-acetylmuramoyl--N-acetylglucosamine-L-ala-D-glu-meso-2-6-diaminopimeloyl-D-ala-D-ala + Peptidoglycan polymer (n-1 subunits) <=> Bactoprenyl diphosphate + Peptidoglycan polymer (n subunits)  (cytosol)
   Genes: 97478_._22_._peg_._167 or 97478_._22_._peg_._751

15. Teichoic acid (D-alanine substituted) export, EC 3.6.3.40
   Prenol-45n teichoic acid-alanine substituted + Peptidoglycan polymer (n-1 subunits) => H+ + Undecaprenylphosphate + glycerol teichoic acid (n=45), linked, D-ala substituted  (cytosol)

16. Teichoic acid (glucose substituted) export, EC 3.6.3.40
   Prenol-45n teichoic acid-glucose substituted + Peptidoglycan polymer (n-1 subunits) => H+ + Undecaprenylphosphate + glycerol teichoic acid (n=45), linked, glucose substituted  (cytosol)

17. Teichoic acid (unsubstituted) export, EC 3.6.3.40
   Prenol-45n teichoic acid + Peptidoglycan polymer (n-1 subunits) => H+ + Undecaprenylphosphate + glycerol teichoic acid (n=45), linked, unsubstituted  (cytosol)

18. methionyl aminopeptidase
   H2O + ala-L-Thr-L <=> L-Alanine + L-Threonine  (cytosol)
   Genes: 97478_._22_._peg_._1353 or 97478_._22_._peg_._83

19. aminopeptidase, EC 3.4.13.18
   H2O + Ala-Gln <=> L-Alanine + L-Glutamine  (cytosol)
   Genes: 97478_._22_._peg_._1353 or 97478_._22_._peg_._83

20. aminopeptidase, EC 3.4.13.18
   H2O + ala-L-asp-L <=> L-Alanine + L-Aspartate  (cytosol)
   Genes: 97478_._22_._peg_._1353 or 97478_._22_._peg_._83

21. aminopeptidase, EC 3.4.13.18
   H2O + Ala-His <=> L-Alanine + L-Histidine  (cytosol)
   Genes: 97478_._22_._peg_._1353 or 97478_._22_._peg_._83

22. methionyl aminopeptidase
   H2O + H+ + met-L-ala-L <=> L-Alanine + L-Methionine  (cytosol)
   Genes: 97478_._22_._peg_._1353 or 97478_._22_._peg_._83

23. aminopeptidase, EC 3.4.13.18
   H2O + Gly-Met <=> Glycine + L-Methionine  (cytosol)
   Genes: 97478_._22_._peg_._1353 or 97478_._22_._peg_._83

24. Gly-Leu aminopeptidase, EC 3.4.11.2
   H2O + Gly-Leu <=> Glycine + L-Leucine  (cytosol)
   Genes: 97478_._22_._peg_._1353 or 97478_._22_._peg_._83

25. Glycodeoxycholate amidohydrolase, EC 3.5.1.24
   H2O + Glycodeoxycholate <=> Glycine + Deoxycholate  (cytosol)
   Genes: 97478_._22_._peg_._597

26. methionyl aminopeptidase
   H2O + gly-asn-L <=> Glycine + L-Asparagine  (cytosol)
   Genes: 97478_._22_._peg_._1353 or 97478_._22_._peg_._83

27. Taurodeoxycholate amidohydrolase, EC 3.5.1.24
   H2O + Taurodeoxycholate <=> Taurine + Deoxycholate  (cytosol)
   Genes: 97478_._22_._peg_._597

28. L-Histidinol:NAD+ oxidoreductase, EC 1.1.1.23
   H2O + 2 NAD + L-Histidinol <=> 2 NADH + 3 H+ + L-Histidine  (cytosol)
   Genes: 97478_._22_._peg_._251

29. thiazole phosphate synthesis
   ATP + L-Tyrosine + L-Cysteine + 1-deoxy-D-xylulose5-phosphate => H2O + CO2 + PPi + AMP + L-Alanine + 2 H+ + 4-Methyl-5--2-phosphoethyl-thiazole + 4-Hydroxy-benzylalcohol  (cytosol)
   Genes: 97478_._22_._peg_._427

30. O-Succinyl-L-homoserine succinate-lyase (adding cysteine), EC 2.5.1.48
   Succinate + H+ + Cystathionine <=> L-Cysteine + O-Succinyl-L-homoserine  (cytosol)
   Genes: 97478_._22_._peg_._1273

31. O-Acylcarnitine acylhydrolase, EC 3.1.1.28
   H2O + O-Acylcarnitine <=> Carboxylic acid + H+ + Carnitine  (cytosol)
   Genes: 97478_._22_._peg_._178

32. rxn07056, EC 3.5.1.1, 3.5.1.12, 3.5.1.19
   H2O + Amide <=> NH3 + Carboxylic acid  (cytosol)
   Genes: 97478_._22_._peg_._684

33. palmitoyl-lipoteichoic acid synthesis (n=24), linked, glucose substituted, EC 2.4.1.52
   24 UDP-glucose + Palmitoyllipoteichoic acid (n=24), linked, unsubstituted <=> 24 UDP + Palmitoyllipoteichoic acid (n=24), linked, glucose substituted  (cytosol)
   Genes: 97478_._22_._peg_._1024

34. (S,S)-Butane-2,3-diol:NAD+ oxidoreductase
   NAD + (S,S)-2,3-Butanediol <=> NADH + H+ + (S)-Acetoin  (cytosol)
   Genes: 97478_._22_._peg_._1197

35. [Acyl-carrier-protein] acetyltransferase
   CoA + Myristoyl-ACP <=> Myristoyl-CoA + ACP  (cytosol)
   Genes: 97478_._22_._peg_._337

36. stearyl-ACP:[acyl-carrier-protein] transferase, EC 2.3.1.3
   CoA + H+ + Octodecanoyl-ACP <=> strcoa + ACP  (cytosol)
   Genes: 97478_._22_._peg_._337

37. 13-methyl-tetra-decanoyl-ACP:[acyl-carrier-protein] transferase, EC 2.3.1.0
   CoA + 2 H+ + 13-methyl-tetra-decanoyl-ACP <=> fa3coa + ACP  (cytosol)
   Genes: 97478_._22_._peg_._337

38. 2-methylbutanoyl-CoA:[acyl-carrier-protein] transferase, EC 2.3.1.0
   2-Methylbutyryl-CoA + ACP <=> CoA + H+ + 2-methylbutyryl-ACP  (cytosol)
   Genes: 97478_._22_._peg_._337

39. 4-methyl-3-oxo-hexanoyl-ACP:malonyl-[acyl-carrier-protein] C-acyltransferase (decarboxylating), EC 2.3.1.0
   Malonyl-acyl-carrierprotein- + 2-methylbutyryl-ACP => CO2 + ACP + 4-methyl-3-oxo-hexanoyl-ACP  (cytosol)
   Genes: 97478_._22_._peg_._335 and 97478_._22_._peg_._339

40. 2-methylpropionyl-CoA:[acyl-carrier-protein] transferase, EC 2.3.1.0
   Isobutyryl-CoA + ACP <=> CoA + H+ + isobutyryl-ACP  (cytosol)
   Genes: 97478_._22_._peg_._337

41. 2-methylpropionyl-ACP:malonyl-[acyl-carrier-protein] C-acyltransferase (decarboxylating), EC 2.3.1.0
   Malonyl-acyl-carrierprotein- + isobutyryl-ACP => CO2 + ACP + 4-methyl-3-oxo-pentanoyl-ACP  (cytosol)
   Genes: 97478_._22_._peg_._335 and 97478_._22_._peg_._339

42. 14-methyl-hexa-decanoyl-ACP:[acyl-carrier-protein] transferase, EC 2.3.1.0
   CoA + 2 H+ + 14-methyl-hexa-decanoyl-ACP <=> fa12coa + ACP  (cytosol)
   Genes: 97478_._22_._peg_._337

43. anteisoheptadecanoyl-glycerol-3-phosphate O-acyltransferase, EC 2.3.1.15
   Glycerol-3-phosphate + fa12coa => CoA + 1-anteisoheptadecanoyl-sn-glycerol 3-phosphate  (cytosol)

44. anteisoheptadecanoyl-1-acylglycerol-3-phosphate O-acyltransferase, EC 2.3.1.51
   fa12coa + 1-anteisoheptadecanoyl-sn-glycerol 3-phosphate => CoA + H+ + 1,2-dianteisoheptadecanoyl-sn-glycerol 3-phosphate  (cytosol)

45. anteisoheptadecanoyl-phosphatidate cytidylyltransferase, EC 2.7.7.41
   CTP + 1,2-dianteisoheptadecanoyl-sn-glycerol 3-phosphate <=> PPi + H+ + CDP-1,2-dianteisoheptadecanoylglycerol  (cytosol)
   Genes: 97478_._22_._peg_._638

46. anteisoheptadecanoyl-CDPdiacylglycerol:sn-glycerol-3-phosphate 3-phosphatidyltransferase, EC 2.7.8.5
   Glycerol-3-phosphate + CDP-1,2-dianteisoheptadecanoylglycerol <=> CMP + Dianteisoheptadecanoylphosphatidylglycerophosphate  (cytosol)
   Genes: 97478_._22_._peg_._1830

47. anteisoheptadecanoyl-Phosphatidylglycerophosphate phosphohydrolase, EC 3.1.3.27
   H2O + Dianteisoheptadecanoylphosphatidylglycerophosphate => Phosphate + H+ + Dianteisoheptadecanoylphosphatidylglycerol  (cytosol)

48. anteisoheptadecanoyl-cardiolipin synthase
   2 Dianteisoheptadecanoylphosphatidylglycerol => Glycerol + Anteisoheptadecanoylcardiolipin (B. subtilis)  (cytosol)

49. Glycerophosphodiester phosphodiesterase (Glycerophosphoglycerol), EC 3.1.4.46
   H2O + Glycerophosphoglycerol <=> H+ + Glycerol-3-phosphate + Glycerol  (cytosol)
   Genes: 97478_._22_._peg_._499 or 97478_._22_._peg_._923

50. isopentadecanoyl-CDPdiacylglycerol:sn-glycerol-3-phosphate 3-phosphatidyltransferase, EC 2.7.8.5
   Glycerol-3-phosphate + CDP-1,2-diisopentadecanoylglycerol <=> CMP + Diisopentadecanoylphosphatidylglycerophosphate  (cytosol)
   Genes: 97478_._22_._peg_._1830

51. Lysophospholipase L2 (2-acylglycerophosphotidate, n-C12:0), EC 3.1.1.5
   H2O + 2-dodecanoyl-sn-glycerol 3-phosphate <=> 2 H+ + Glycerol-3-phosphate + ddca  (cytosol)
   Genes: 97478_._22_._peg_._564

52. Lysophospholipase L1 (2-acylglycerophosphotidate, n-C12:0) (periplasm), EC 3.1.1.5
   H2O + 1-dodecanoyl-sn-glycerol 3-phosphate <=> H+ + Glycerol-3-phosphate + ddca  (cytosol)
   Genes: 97478_._22_._peg_._564

53. Lysophospholipase L2 (2-acylglycerophosphotidate, n-C18:1), EC 3.1.1.5
   H2O + 2-octadec-11-enoyl-sn-glycerol 3-phosphate <=> 2 H+ + Glycerol-3-phosphate + octadecenoate  (cytosol)
   Genes: 97478_._22_._peg_._564

54. Lysophospholipase L1 (2-acylglycerophosphotidate, n-C18:1) (periplasm), EC 3.1.1.5
   H2O + 1-octadec-11-enoyl-sn-glycerol 3-phosphate <=> 2 H+ + Glycerol-3-phosphate + octadecenoate  (cytosol)
   Genes: 97478_._22_._peg_._564

55. anteisopentadecanoyl-CDPdiacylglycerol:sn-glycerol-3-phosphate 3-phosphatidyltransferase, EC 2.7.8.5
   Glycerol-3-phosphate + CDP-1,2-dianteisopentadecanoylglycerol <=> CMP + Dianteisopentadecanoylphosphatidylglycerophosphate  (cytosol)
   Genes: 97478_._22_._peg_._1830

56. Lysophospholipase L1 (2-acylglycerophosphotidate, n-C16:0) (periplasm), EC 3.1.1.5
   H2O + 1-hexadecanoyl-sn-glycerol 3-phosphate <=> 2 H+ + Glycerol-3-phosphate + Palmitate  (cytosol)
   Genes: 97478_._22_._peg_._564

57. Phosphatidylglycerol synthase (n-C16:0), EC 2.7.8.5
   Glycerol-3-phosphate + CDP-1,2-dihexadecanoylglycerol <=> CMP + Phosphatidylglycerophosphate dihexadecanoyl  (cytosol)
   Genes: 97478_._22_._peg_._1830

58. Phosphatidylglycerol synthase (n-C18:1), EC 2.7.8.5
   Glycerol-3-phosphate + CDP-1,2-dioctadec-11-enoylglycerol <=> CMP + Phosphatidylglycerophosphate dioctadec-11-enoyl  (cytosol)
   Genes: 97478_._22_._peg_._1830

59. Lysophospholipase L2 (2-acylglycerophosphotidate, n-C18:0), EC 3.1.1.5
   H2O + 2-octadecanoyl-sn-glycerol 3-phosphate <=> 2 H+ + Glycerol-3-phosphate + ocdca  (cytosol)
   Genes: 97478_._22_._peg_._564

60. Lysophospholipase L1 (2-acylglycerophosphotidate, n-C18:0) (periplasm), EC 3.1.1.5
   H2O + 1-octadecanoyl-sn-glycerol 3-phosphate <=> H+ + Glycerol-3-phosphate + ocdca  (cytosol)
   Genes: 97478_._22_._peg_._564

61. isohexadecanoyl-CDPdiacylglycerol:sn-glycerol-3-phosphate 3-phosphatidyltransferase, EC 2.7.8.5
   Glycerol-3-phosphate + CDP-1,2-diisohexadecanoylglycerol <=> CMP + Diisohexadecanoylphosphatidylglycerophosphate  (cytosol)
   Genes: 97478_._22_._peg_._1830

62. Lysophospholipase L2 (2-acylglycerophosphotidate, n-C16:1), EC 3.1.1.5
   H2O + 2-hexadec-9-enoyl-sn-glycerol 3-phosphate <=> 2 H+ + Glycerol-3-phosphate + hexadecenoate  (cytosol)
   Genes: 97478_._22_._peg_._564

63. Phosphatidylglycerol synthase (n-C18:0), EC 2.7.8.5
   Glycerol-3-phosphate + CDP-1,2-dioctadecanoylglycerol <=> CMP + Phosphatidylglycerophosphate dioctadecanoyl  (cytosol)
   Genes: 97478_._22_._peg_._1830

64. Lysophospholipase L2 (2-acylglycerophosphotidate, n-C16:0), EC 3.1.1.5
   H2O + 2-hexadecanoyl-sn-glycerol 3-phosphate <=> 2 H+ + Glycerol-3-phosphate + Palmitate  (cytosol)
   Genes: 97478_._22_._peg_._564

65. Phosphatidylglycerol synthase (n-C14:1), EC 2.7.8.5
   Glycerol-3-phosphate + CDP-1,2-ditetradec-7-enoylglycerol <=> CMP + Phosphatidylglycerophosphate ditetradec-7-enoyl  (cytosol)
   Genes: 97478_._22_._peg_._1830

66. Lysophospholipase L2 (2-acylglycerophosphotidate, n-C14:0), EC 3.1.1.5
   H2O + 2-tetradecanoyl-sn-glycerol 3-phosphate <=> 2 H+ + Glycerol-3-phosphate + Myristic acid  (cytosol)
   Genes: 97478_._22_._peg_._564

67. Phosphatidylglycerol synthase (n-C14:0), EC 2.7.8.5
   Glycerol-3-phosphate + CDP-1,2-ditetradecanoylglycerol <=> CMP + Phosphatidylglycerophosphate ditetradecanoyl  (cytosol)
   Genes: 97478_._22_._peg_._1830

68. isoheptadecanoyl-CDPdiacylglycerol:sn-glycerol-3-phosphate 3-phosphatidyltransferase, EC 2.7.8.5
   Glycerol-3-phosphate + CDP-1,2-diisoheptadecanoylglycerol <=> CMP + Diisoheptadecanoylphosphatidylglycerophosphate  (cytosol)
   Genes: 97478_._22_._peg_._1830

69. isoheptadecanoyl-Phosphatidylglycerophosphate phosphohydrolase, EC 3.1.3.27
   H2O + Diisoheptadecanoylphosphatidylglycerophosphate => Phosphate + H+ + Diisoheptadecanoylphosphatidylglycerol  (cytosol)

70. isoheptadecanoyl-cardiolipin synthase
   2 Diisoheptadecanoylphosphatidylglycerol => Glycerol + Isoheptadecanoylcardiolipin (B. subtilis)  (cytosol)

71. Lysophospholipase L1 (2-acylglycerophosphotidate, n-C16:1) (periplasm), EC 3.1.1.5
   H2O + 1-hexadec-9-enoyl-sn-glycerol 3-phosphate <=> 2 H+ + Glycerol-3-phosphate + hexadecenoate  (cytosol)
   Genes: 97478_._22_._peg_._564

72. isotetradecanoyl-CDPdiacylglycerol:sn-glycerol-3-phosphate 3-phosphatidyltransferase, EC 2.7.8.5
   Glycerol-3-phosphate + CDP-1,2-diisotetradecanoylglycerol <=> CMP + Diisotetradecanoylphosphatidylglycerophosphate  (cytosol)
   Genes: 97478_._22_._peg_._1830

73. Lysophospholipase L1 (2-acylglycerophosphotidate, n-C14:0) (periplasm), EC 3.1.1.5
   H2O + 1-tetradecanoyl-sn-glycerol 3-phosphate <=> H+ + Glycerol-3-phosphate + Myristic acid  (cytosol)
   Genes: 97478_._22_._peg_._564

74. Phosphatidylglycerol synthase (n-C12:0), EC 2.7.8.5
   Glycerol-3-phosphate + CDP-1,2-didodecanoylglycerol <=> CMP + Phosphatidylglycerophosphate didodecanoyl  (cytosol)
   Genes: 97478_._22_._peg_._1830

75. Phosphatidylglycerol synthase (n-C16:1), EC 2.7.8.5
   Glycerol-3-phosphate + CDP-1,2-dihexadec-9-enoylglycerol <=> CMP + Phosphatidylglycerophosphate dihexadec-9-enoyl  (cytosol)
   Genes: 97478_._22_._peg_._1830

76. isoheptadecanoyl-glycerol-3-phosphate O-acyltransferase, EC 2.3.1.15
   Glycerol-3-phosphate + fa11coa => CoA + 1-isoheptadecanoyl-sn-glycerol 3-phosphate  (cytosol)

77. isoheptadecanoyl-1-acylglycerol-3-phosphate O-acyltransferase, EC 2.3.1.51
   fa11coa + 1-isoheptadecanoyl-sn-glycerol 3-phosphate => CoA + H+ + 1,2-diisoheptadecanoyl-sn-glycerol 3-phosphate  (cytosol)

78. isoheptadecanoyl-phosphatidate cytidylyltransferase, EC 2.7.7.41
   CTP + 1,2-diisoheptadecanoyl-sn-glycerol 3-phosphate <=> PPi + H+ + CDP-1,2-diisoheptadecanoylglycerol  (cytosol)
   Genes: 97478_._22_._peg_._638

79. isoheptadecanoyl-CDPdiacylglycerol-serine O-phosphatidyltransferase, EC 2.7.8.8
   L-Serine + CDP-1,2-diisoheptadecanoylglycerol => CMP + 2 H+ + Diisoheptadecanoylphosphatidylserine  (cytosol)

80. isoheptadecanoyl-phosphatidylserine decarboxylase, EC 4.1.1.65
   2 H+ + Diisoheptadecanoylphosphatidylserine => CO2 + Diisoheptadecanoylphosphatidylethanolamine  (cytosol)

81. isoheptadecanoyl-phosphatidic acid phosphatase, EC 3.1.3.4
   H2O + 1,2-diisoheptadecanoyl-sn-glycerol 3-phosphate => Phosphate + H+ + 1,2-Diisoheptadecanoyl-sn-glycerol  (cytosol)

82. isoheptadecanoyl-UDP-glucosyltransferase (monoglucosyl)
   UDP-glucose + 1,2-Diisoheptadecanoyl-sn-glycerol => UDP + Monoglucosyl-1,2 diisoheptadecanoylglycerol  (cytosol)

83. isoheptadecanoyl-UDP-glucosyltransferase (diglucosyl)
   UDP-glucose + Monoglucosyl-1,2 diisoheptadecanoylglycerol => UDP + Diglucosyl-1,2 diisoheptadecanoylglycerol  (cytosol)

84. isoheptadecanoyl-lipoteichoic acid synthesis (n=24), linked, unsubstituted, EC 2.7.8.12
   24 CDPglycerol + Diglucosyl-1,2 diisoheptadecanoylglycerol => 24 CMP + 24 H+ + Isoheptadecanoyllipoteichoic acid (n=24), linked, unsubstituted  (cytosol)

85. isoheptadecanoyl-lipoteichoic acid synthesis (n=24), linked, glucose substituted, EC 2.4.1.52
   24 UDP-glucose + Isoheptadecanoyllipoteichoic acid (n=24), linked, unsubstituted <=> 24 UDP + Isoheptadecanoyllipoteichoic acid (n=24), linked, glucose substituted  (cytosol)
   Genes: 97478_._22_._peg_._1024

86. isoheptadecanoyl-lipoteichoic acid synthesis (n=24), unlinked, D-alanine substituted
   24 ATP + 24 D-Alanine + Isoheptadecanoyllipoteichoic acid (n=24), linked, unsubstituted => 24 PPi + 24 AMP + 48 H+ + Isoheptadecanoyllipoteichoic acid (n=24), linked, D-alanine substituted  (cytosol)
   Genes: 97478_._22_._peg_._1018

87. isoheptadecanoyl-lipoteichoic acid synthesis (n=24), linked, N-acetylglucosamine substituted, EC 2.7.8.-
   24 UDP-N-acetylglucosamine + Isoheptadecanoyllipoteichoic acid (n=24), linked, unsubstituted => 24 UDP + Isoheptadecanoyllipoteichoic acid (n=24), linked, N-acetyl-D-glucosamine  (cytosol)

88. Lysophospholipase L2 (2-acylglycerophosphoethanolamine, n-C14:0), EC 3.1.1.5
   H2O + 2-Acyl-sn-glycero-3-phosphoethanolamine tetradecanoyl <=> H+ + Glycerophosphoethanolamine + Myristic acid  (cytosol)
   Genes: 97478_._22_._peg_._564

89. Lysophospholipase L1 (2-acylglycerophosphoethanolamine, n-C16:1) (periplasm), EC 3.1.1.5
   H2O + 1-Acyl-sn-glycero-3-phosphoethanolamine hexadec-9-enoyl <=> H+ + Glycerophosphoethanolamine + hexadecenoate  (cytosol)
   Genes: 97478_._22_._peg_._564

90. Lysophospholipase L2 (2-acylglycerophosphoethanolamine, n-C12:0), EC 3.1.1.5
   H2O + 2-Acyl-sn-glycero-3-phosphoethanolamine dodecanoyl <=> H+ + Glycerophosphoethanolamine + ddca  (cytosol)
   Genes: 97478_._22_._peg_._564

91. Lysophospholipase L1 (2-acylglycerophosphoethanolamine, n-C18:1) (periplasm), EC 3.1.1.5
   H2O + L-2-Lysophosphatidylethanolamine <=> H+ + Glycerophosphoethanolamine + octadecenoate  (cytosol)
   Genes: 97478_._22_._peg_._564

92. Lysophospholipase L2 (2-acylglycerophosphoethanolamine, n-C16:0), EC 3.1.1.5
   H2O + 2-Acyl-sn-glycero-3-phosphoethanolamine (n-C16:0) <=> H+ + Palmitate + Glycerophosphoethanolamine  (cytosol)
   Genes: 97478_._22_._peg_._564

93. Lysophospholipase L1 (2-acylglycerophosphoglycerol, n-C16:0) (periplasm), EC 3.1.1.5
   H2O + 1-Acyl-sn-glycero-3-phosphoglycerol hexadecanoyl <=> H+ + Palmitate + Glycerophosphoglycerol  (cytosol)
   Genes: 97478_._22_._peg_._564

94. Lysophospholipase L2 (2-acylglycerophosphoglycerol, n-C16:0), EC 3.1.1.5
   H2O + 2-Acyl-sn-glycero-3-phosphoglycerol hexadecanoyl <=> H+ + Palmitate + Glycerophosphoglycerol  (cytosol)
   Genes: 97478_._22_._peg_._564

95. Lysophospholipase L1 (2-acylglycerophosphoethanolamine, n-C16:0) (periplasm), EC 3.1.1.5
   H2O + 1-Acyl-sn-glycero-3-phosphoethanolamine hexadecanoyl <=> H+ + Palmitate + Glycerophosphoethanolamine  (cytosol)
   Genes: 97478_._22_._peg_._564

96. Lysophospholipase L2 (2-acylglycerophosphoethanolamine, n-C18:1), EC 3.1.1.5
   H2O + 2-Acyl-sn-glycero-3-phosphoethanolamine octadec-11-enoyl <=> H+ + Glycerophosphoethanolamine + octadecenoate  (cytosol)
   Genes: 97478_._22_._peg_._564

97. Lysophospholipase L2 (2-acylglycerophosphoethanolamine, n-C18:0), EC 3.1.1.5
   H2O + 2-Acyl-sn-glycero-3-phosphoethanolamine (n-C18:0) <=> H+ + Glycerophosphoethanolamine + ocdca  (cytosol)
   Genes: 97478_._22_._peg_._564

98. Lysophospholipase L1 (2-acylglycerophosphoethanolamine, n-C14:0) (periplasm), EC 3.1.1.5
   H2O + 1-Acyl-sn-glycero-3-phosphoethanolamine tetradecanoyl <=> H+ + Glycerophosphoethanolamine + Myristic acid  (cytosol)
   Genes: 97478_._22_._peg_._564

99. Lysophospholipase L1 (2-acylglycerophosphoethanolamine, n-C12:0) (periplasm), EC 3.1.1.5
   H2O + 1-Acyl-sn-glycero-3-phosphoethanolamine dodecanoyl <=> H+ + Glycerophosphoethanolamine + ddca  (cytosol)
   Genes: 97478_._22_._peg_._564

100. Lysophospholipase L1 (2-acylglycerophosphoethanolamine, n-C14:1) (periplasm), EC 3.1.1.5
   H2O + 1-Acyl-sn-glycero-3-phosphoethanolamine tetradec-7-enoyl <=> H+ + Glycerophosphoethanolamine + tetradecenoate  (cytosol)
   Genes: 97478_._22_._peg_._564

101. Lysophospholipase L2 (2-acylglycerophosphoethanolamine, n-C16:1), EC 3.1.1.5
   H2O + 2-Acyl-sn-glycero-3-phosphoethanolamine hexadec-9-enoyl <=> H+ + Glycerophosphoethanolamine + hexadecenoate  (cytosol)
   Genes: 97478_._22_._peg_._564

102. Lysophospholipase L1 (2-acylglycerophosphoglycerol, n-C16:1) (periplasm), EC 3.1.1.5
   H2O + 1-Acyl-sn-glycero-3-phosphoglycerol hexadec-9-enoyl <=> H+ + Glycerophosphoglycerol + hexadecenoate  (cytosol)
   Genes: 97478_._22_._peg_._564

103. Lysophospholipase L2 (2-acylglycerophosphoglycerol, n-C12:0), EC 3.1.1.5
   H2O + 2-Acyl-sn-glycero-3-phosphoglycerol dodecanoyl <=> H+ + ddca + Glycerophosphoglycerol  (cytosol)
   Genes: 97478_._22_._peg_._564

104. Lysophospholipase L1 (2-acylglycerophosphoglycerol, n-C12:0) (periplasm), EC 3.1.1.5
   H2O + 1-Acyl-sn-glycero-3-phosphoglycerol dodecanoyl <=> H+ + ddca + Glycerophosphoglycerol  (cytosol)
   Genes: 97478_._22_._peg_._564

105. Lysophospholipase L1 (2-acylglycerophosphoglycerol, n-C18:0) (periplasm), EC 3.1.1.5
   H2O + 1-Acyl-sn-glycero-3-phosphoglycerol octadecanoyl <=> H+ + ocdca + Glycerophosphoglycerol  (cytosol)
   Genes: 97478_._22_._peg_._564

106. Lysophospholipase L2 (2-acylglycerophosphoglycerol, n-C18:0), EC 3.1.1.5
   H2O + 2-Acyl-sn-glycero-3-phosphoglycerol octadecanoyl <=> H+ + ocdca + Glycerophosphoglycerol  (cytosol)
   Genes: 97478_._22_._peg_._564

107. Phospholipase A1 (phosphatidylethanolamine, n-C18:0) (periplasm), EC 3.1.1.32
   H+ + ocdca + 2-Acyl-sn-glycero-3-phosphoethanolamine (n-C18:0) => H2O + phosphatidylethanolamine dioctadecanoyl  (cytosol)

108. Phospholipase A2 (phosphatidylglycerol, n-C18:0) (periplasm), EC 3.1.1.4
   H+ + ocdca + 1-Acyl-sn-glycero-3-phosphoglycerol octadecanoyl => H2O + Phosphatidylglycerol dioctadecanoyl  (cytosol)

109. stearoyl-cardiolipin synthase
   2 Phosphatidylglycerol dioctadecanoyl => Glycerol + Stearoylcardiolipin (B. subtilis)  (cytosol)

110. Phospholipase A1 (phosphatidate, n-C18:0) (periplasm), EC 3.1.1.32
   H+ + ocdca + 2-octadecanoyl-sn-glycerol 3-phosphate => H2O + 1,2-dioctadecanoyl-sn-glycerol 3-phosphate  (cytosol)

111. CDP-diacylglycerol synthetase (n-C18:0), EC 2.7.7.41
   CTP + 1,2-dioctadecanoyl-sn-glycerol 3-phosphate <=> PPi + H+ + CDP-1,2-dioctadecanoylglycerol  (cytosol)
   Genes: 97478_._22_._peg_._638

112. Phosphatidate phosphatase (n-C18:0), EC 3.1.3.4
   H2O + 1,2-dioctadecanoyl-sn-glycerol 3-phosphate => Phosphate + H+ + 1,2-Diacyl-sn-glycerol dioctadecanoyl  (cytosol)

113. stearoyl-UDP-glucosyltransferase (monoglucosyl)
   UDP-glucose + 1,2-Diacyl-sn-glycerol dioctadecanoyl => UDP + Monoglucosyl-1,2 distearoylglycerol  (cytosol)

114. stearoyl-UDP-glucosyltransferase (diglucosyl)
   UDP-glucose + Monoglucosyl-1,2 distearoylglycerol => UDP + Diglucosyl-1,2 distearoylglycerol  (cytosol)

115. stearoyl-lipoteichoic acid synthesis (n=24), linked, unsubstituted, EC 2.7.8.12
   24 CDPglycerol + Diglucosyl-1,2 distearoylglycerol => 24 CMP + 24 H+ + Stearoyllipoteichoic acid (n=24), linked, unsubstituted  (cytosol)

116. stearoyl-lipoteichoic acid synthesis (n=24), linked, glucose substituted, EC 2.4.1.52
   24 UDP-glucose + Stearoyllipoteichoic acid (n=24), linked, unsubstituted <=> 24 UDP + Stearoyllipoteichoic acid (n=24), linked, glucose substituted  (cytosol)
   Genes: 97478_._22_._peg_._1024

117. stearoyl-lipoteichoic acid synthesis (n=24), unlinked, D-alanine substituted
   24 ATP + 24 D-Alanine + Stearoyllipoteichoic acid (n=24), linked, unsubstituted => 24 PPi + 24 AMP + 48 H+ + Stearoyllipoteichoic acid (n=24), linked, D-alanine substituted  (cytosol)
   Genes: 97478_._22_._peg_._1018

118. stearoyl-lipoteichoic acid synthesis (n=24), linked, N-acetylglucosamine substituted, EC 2.7.8.-
   24 UDP-N-acetylglucosamine + Stearoyllipoteichoic acid (n=24), linked, unsubstituted => 24 UDP + Stearoyllipoteichoic acid (n=24), linked, N-acetyl-D-glucosamine  (cytosol)

119. Lysophospholipase L1 (2-acylglycerophosphoglycerol, n-C14:1) (periplasm), EC 3.1.1.5
   H2O + 1-Acyl-sn-glycero-3-phosphoglycerol tetradec-7-enoyl <=> H+ + Glycerophosphoglycerol + tetradecenoate  (cytosol)
   Genes: 97478_._22_._peg_._564

120. Lysophospholipase L2 (2-acylglycerophosphoglycerol, n-C14:0), EC 3.1.1.5
   H2O + 2-Acyl-sn-glycero-3-phosphoglycerol tetradecanoyl <=> H+ + Glycerophosphoglycerol + Myristic acid  (cytosol)
   Genes: 97478_._22_._peg_._564

121. Lysophospholipase L2 (2-acylglycerophosphoglycerol, n-C18:1), EC 3.1.1.5
   H2O + 2-Acyl-sn-glycero-3-phosphoglycerol octadec-11-enoyl <=> H+ + Glycerophosphoglycerol + octadecenoate  (cytosol)
   Genes: 97478_._22_._peg_._564

122. Lysophospholipase L1 (2-acylglycerophosphoglycerol, n-C14:0) (periplasm), EC 3.1.1.5
   H2O + 1-Acyl-sn-glycero-3-phosphoglycerol tetradecanoyl <=> H+ + Glycerophosphoglycerol + Myristic acid  (cytosol)
   Genes: 97478_._22_._peg_._564

123. Lysophospholipase L1 (2-acylglycerophosphoglycerol, n-C18:1) (periplasm), EC 3.1.1.5
   H2O + 1-Acyl-sn-glycero-3-phosphoglycerol octadec-11-enoyl <=> H+ + Glycerophosphoglycerol + octadecenoate  (cytosol)
   Genes: 97478_._22_._peg_._564

124. Lysophospholipase L2 (2-acylglycerophosphoglycerol, n-C16:1), EC 3.1.1.5
   H2O + 2-Acyl-sn-glycero-3-phosphoglycerol hexadec-9-enoyl <=> H+ + Glycerophosphoglycerol + hexadecenoate  (cytosol)
   Genes: 97478_._22_._peg_._564

125. anteisoheptadecanoyl-CDPdiacylglycerol-serine O-phosphatidyltransferase, EC 2.7.8.8
   L-Serine + CDP-1,2-dianteisoheptadecanoylglycerol => CMP + 2 H+ + Dianteisoheptadecanoylphosphatidylserine  (cytosol)

126. anteisoheptadecanoyl-phosphatidylserine decarboxylase, EC 4.1.1.65
   2 H+ + Dianteisoheptadecanoylphosphatidylserine => CO2 + Dianteisoheptadecanoylphosphatidylethanolamine  (cytosol)

127. anteisoheptadecanoyl-phosphatidic acid phosphatase, EC 3.1.3.4
   H2O + 1,2-dianteisoheptadecanoyl-sn-glycerol 3-phosphate => Phosphate + H+ + 1,2-Dianteisoheptadecanoyl-sn-glycerol  (cytosol)

128. anteisoheptadecanoyl-UDP-glucosyltransferase (monoglucosyl)
   UDP-glucose + 1,2-Dianteisoheptadecanoyl-sn-glycerol => UDP + Monoglucosyl-1,2 dianteisoheptadecanoylglycerol  (cytosol)

129. anteisoheptadecanoyl-UDP-glucosyltransferase (diglucosyl)
   UDP-glucose + Monoglucosyl-1,2 dianteisoheptadecanoylglycerol => UDP + Diglucosyl-1,2 dianteisoheptadecanoylglycerol  (cytosol)

130. anteisoheptadecanoyl-lipoteichoic acid synthesis (n=24), linked, unsubstituted, EC 2.7.8.12
   24 CDPglycerol + Diglucosyl-1,2 dianteisoheptadecanoylglycerol => 24 CMP + 24 H+ + Anteisoheptadecanoyllipoteichoic acid (n=24), linked, unsubstituted  (cytosol)

131. anteisoheptadecanoyl-lipoteichoic acid synthesis (n=24), linked, glucose substituted, EC 2.4.1.52
   24 UDP-glucose + Anteisoheptadecanoyllipoteichoic acid (n=24), linked, unsubstituted <=> 24 UDP + Anteisoheptadecanoyllipoteichoic acid (n=24), linked, glucose substituted  (cytosol)
   Genes: 97478_._22_._peg_._1024

132. anteisoheptadecanoyl-lipoteichoic acid synthesis (n=24), unlinked, D-alanine substituted
   24 ATP + 24 D-Alanine + Anteisoheptadecanoyllipoteichoic acid (n=24), linked, unsubstituted => 24 PPi + 24 AMP + 48 H+ + Anteisoheptadecanoyllipoteichoic acid (n=24), linked, D-alanine substituted  (cytosol)
   Genes: 97478_._22_._peg_._1018

133. anteisoheptadecanoyl-lipoteichoic acid synthesis (n=24), linked, N-acetylglucosamine substituted, EC 2.7.8.-
   24 UDP-N-acetylglucosamine + Anteisoheptadecanoyllipoteichoic acid (n=24), linked, unsubstituted => 24 UDP + Anteisoheptadecanoyllipoteichoic acid (n=24), linked, N-acetyl-D-glucosamine  (cytosol)

134. 12-methyl-tetra-decanoyl-ACP:[acyl-carrier-protein] transferase, EC 2.3.1.0
   CoA + 2 H+ + 12-methyl-tetra-decanoyl-ACP <=> fa4coa + ACP  (cytosol)
   Genes: 97478_._22_._peg_._337

135. 12-methyl-tridecanoyl-ACP:[acyl-carrier-protein] transferase, EC 2.3.1.0
   CoA + 2 H+ + 12-methyl-tridecanoyl-ACP <=> fa1coa + ACP  (cytosol)
   Genes: 97478_._22_._peg_._337

136. 15-methyl-hexa-decanoyl-ACP:[acyl-carrier-protein] transferase, EC 2.3.1.0
   CoA + 2 H+ + 15-methyl-hexa-decanoyl-ACP <=> fa11coa + ACP  (cytosol)
   Genes: 97478_._22_._peg_._337

137. 14-methyl-pentadecanoyl-ACP:[acyl-carrier-protein] transferase, EC 2.3.1.0
   CoA + 2 H+ + 14-methyl-pentadecanoyl-ACP <=> fa6coa + ACP  (cytosol)
   Genes: 97478_._22_._peg_._337

138. 3-methylbutanoyl-CoA:[acyl-carrier-protein] transferase, EC 2.3.1.0
   Isovaleryl-CoA + ACP <=> CoA + H+ + isovaleryl-ACP  (cytosol)
   Genes: 97478_._22_._peg_._337

139. 3-methylbutanoyl-ACP:malonyl-[acyl-carrier-protein] C-acyltransferase (decarboxylating), EC 2.3.1.0
   Malonyl-acyl-carrierprotein- + isovaleryl-ACP => CO2 + ACP + 5-methyl-3-oxo-hexanoyl-ACP  (cytosol)
   Genes: 97478_._22_._peg_._335 and 97478_._22_._peg_._339

140. 5-methyl-3-oxo-hexanoyl-ACP:NADP+ oxidoreductase, EC 1.1.1.0
   NADPH + H+ + 5-methyl-3-oxo-hexanoyl-ACP => NADP + 5-methyl-3-hydroxy-hexanoyl-ACP  (cytosol)

141. 5-methyl-3-hydroxy-hexanoyl-ACP hydro-lyase, EC 4.2.1.0
   5-methyl-3-hydroxy-hexanoyl-ACP => H2O + 5-methyl-trans-hex-2-enoyl-ACP  (cytosol)

142. 5-methyl-trans-hex-2-enoyl-ACP:NAD+ oxidoreductase (A-specific), EC 1.3.1.0
   NADH + H+ + 5-methyl-trans-hex-2-enoyl-ACP => NAD + 5-methyl-hexanoyl-ACP  (cytosol)
   Genes: 97478_._22_._peg_._345

143. 5-methyl-hexanoyl-ACP:malonyl-[acyl-carrier-protein] C-acyltransferase (decarboxylating), EC 2.3.1.0
   Malonyl-acyl-carrierprotein- + 5-methyl-hexanoyl-ACP => CO2 + ACP + 7-methyl-3-oxo-octanoyl-ACP  (cytosol)
   Genes: 97478_._22_._peg_._335 and 97478_._22_._peg_._339

144. 7-methyl-3-oxo-octanoyl-ACP:NADP+ oxidoreductase, EC 1.1.1.0
   NADPH + H+ + 7-methyl-3-oxo-octanoyl-ACP => NADP + 7-methyl-3-hydroxy-octanoyl-ACP  (cytosol)

145. 7-methyl-3-hydroxy-octanoyl-ACP hydro-lyase, EC 4.2.1.0
   7-methyl-3-hydroxy-octanoyl-ACP => H2O + 7-methyl-trans-oct-2-enoyl-ACP  (cytosol)

146. 7-methyl-trans-oct-2-enoyl-ACP:NAD+ oxidoreductase (A-specific), EC 1.3.1.0
   NADH + H+ + 7-methyl-trans-oct-2-enoyl-ACP => NAD + 7-methyl-octanoyl-ACP  (cytosol)
   Genes: 97478_._22_._peg_._345

147. 7-methyl-octanoyl-ACP:malonyl-[acyl-carrier-protein] C-acyltransferase (decarboxylating), EC 2.3.1.0
   Malonyl-acyl-carrierprotein- + 7-methyl-octanoyl-ACP => CO2 + ACP + 9-methyl-3-oxo-decanoyl-ACP  (cytosol)
   Genes: 97478_._22_._peg_._335 and 97478_._22_._peg_._339

148. 9-methyl-3-oxo-decanoyl-ACP:NADP+ oxidoreductase, EC 1.1.1.0
   NADPH + H+ + 9-methyl-3-oxo-decanoyl-ACP => NADP + 9-methyl-3-hydroxy-decanoyl-ACP  (cytosol)

149. 9-methyl-3-hydroxy-decanoyl-ACP hydro-lyase, EC 4.2.1.0
   9-methyl-3-hydroxy-decanoyl-ACP => H2O + 9-methyl-trans-dec-2-enoyl-ACP  (cytosol)

150. 9-methyl-trans-dec-2-enoyl-ACP:NAD+ oxidoreductase (A-specific), EC 1.3.1.0
   NADH + H+ + 9-methyl-trans-dec-2-enoyl-ACP => NAD + 9-methyl-decanoyl-ACP  (cytosol)
   Genes: 97478_._22_._peg_._345

151. 9-methyl-decanoyl-ACP:malonyl-[acyl-carrier-protein] C-acyltransferase (decarboxylating), EC 2.3.1.0
   Malonyl-acyl-carrierprotein- + 9-methyl-decanoyl-ACP => CO2 + ACP + 11-methyl-3-oxo-dodecanoyl-ACP  (cytosol)
   Genes: 97478_._22_._peg_._335 and 97478_._22_._peg_._339